A KEGG organism pathway
Organism: Propionibacterium acidifaciens (Prokaryotes > Bacteria > Actinomycetota > Propionibacterium)
The steps and any description are KEGG's general ones. This genome's genes are matched to them by orthology.

[Reaction sequence 1]
1) Nitrate => Nitrite. Nitrite + Acceptor + H2O <=> Nitrate + Reduced acceptor (R00798, EC 1.7.99.-). Catalysed by nitrate reductase / nitrite oxidoreductase, alpha subunit: EGX94_06945; nitrate reductase / nitrite oxidoreductase, beta subunit: narH (EGX94_06940); nitrate reductase gamma subunit: narI (EGX94_06930). Alternatively: Nitrate + Hydroquinone <=> Nitrite + Quinone + H2O (R09497, EC 1.7.5.1). Catalysed by nitrate reductase / nitrite oxidoreductase, alpha subunit: EGX94_06945; nitrate reductase / nitrite oxidoreductase, beta subunit: narH; nitrate reductase gamma subunit: narI.
2) Nitrite => Ammonia. Ammonia + 2 H2O + 6 Ferricytochrome c <=> Nitrite + 6 Ferrocytochrome c + 6 H+ (R05712, EC 1.7.2.2). Catalysed by nitrite reductase (cytochrome c-552): EGX94_01110; cytochrome c nitrite reductase small subunit: nrfH (EGX94_01105).

[Further reactions]
Nitric oxide => Nitrous oxide. 2 Nitric oxide + 2 Ferrocytochrome c + 2 H+ <=> Nitrous oxide + 2 Ferricytochrome c + H2O (R00294, EC 1.7.2.5). Catalysed by nitric oxide reductase subunit B: EGX94_00465.

Name of this pathway: Nitrogen cycle - Propionibacterium acidifaciens
KEGG pathway pacd01310
Class: Pathway map

[Modules complete in this genome]
Dissimilatory nitrate reduction, nitrate => ammonia (M00530)
